Lipopolysaccharide Biosynthesis / Recycling in an organism or community that the file does not name
Subsystem of ModelinRefCondition_e4p (SystemsBioinformatics/cbmpy), a genome-scale metabolic model of an organism or community that the file does not name. It holds 5 reactions.
The model file names no subsystems; reactions are grouped by the subsystem or pathway that their identifiers have in BiGG, VMH, KEGG or MetaCyc, so a group may be only a fragment of its pathway.

- (R)-3-Hydroxytetradecanoyl-[acyl-carrier protein] + UDP-N-acetyl-D-glucosamine <-> acyl carrier protein + UDP-3-O-(3-hydroxytetradecanoyl)-N-acetylglucosamine in the cytosol. UDP-N-acetylglucosamine acyltransferase (EC 2.3.1.129), no gene assigned.
- H2O + UDP-3-O-(3-hydroxytetradecanoyl)-N-acetylglucosamine -> Acetate + UDP-3-O-(3-hydroxytetradecanoyl)-D-glucosamine in the cytosol. UDP-3-O-acetylglucosamine deacetylase (EC 3.5.1.108), no gene assigned.
- (R)-3-Hydroxytetradecanoyl-[acyl-carrier protein] + UDP-3-O-(3-hydroxytetradecanoyl)-D-glucosamine -> H+ + acyl carrier protein + UDP-2,3-bis(3-hydroxytetradecanoyl)glucosamine in the cytosol. UDP-3-O-(3-hydroxymyristoyl)glucosamine acyltransferase (EC 2.3.1.191), no gene assigned.
- H2O + UDP-2,3-bis(3-hydroxytetradecanoyl)glucosamine -> 2 H+ + 2,3-Bis(3-hydroxytetradecanoyl)-beta-D-glucosaminyl 1-phosphate + UMP in the cytosol. UDP-sugar hydrolase (EC 3.6.1.54), no gene assigned.
- 2,3-Bis(3-hydroxytetradecanoyl)-beta-D-glucosaminyl 1-phosphate + UDP-2,3-bis(3-hydroxytetradecanoyl)glucosamine -> H+ + UDP + Lipid A Disaccharide in the cytosol. Lipid A disaccaride synthase (EC 2.4.1.182), no gene assigned.